AGORA 1.03 Bacillus licheniformis ATCC 14580: Phenylalanine metabolism
Organism: Bacillus licheniformis ATCC 14580
11 reactions and 14 genes.

- D-Erythrose 4-phosphate + H2O + Phosphoenolpyruvate -> 2-Dehydro-3-deoxy-D-arabino-heptonate 7-phosphate + phosphate in the cytosol. 3-deoxy-D-arabino-heptulosonate 7-phosphate synthetase (EC 2.5.1.54), encoded by unknown genes and g.649.peg.2368.
- 2-Dehydro-3-deoxy-D-arabino-heptonate 7-phosphate -> 3-Dehydroquinate + phosphate in the cytosol. 3-dehydroquinate synthase (EC 4.2.3.4), encoded by g.649.peg.1921.
- 3-Dehydroquinate -> 3-Dehydroshikimate + H2O in the cytosol. 3-dehydroquinate dehydratase, irreversible (EC 4.2.1.10), encoded by g.649.peg.4009 or g.649.peg.1127.
- 3-Dehydroshikimate + H+ + NADPH <-> NADP+ + Shikimate in the cytosol. shikimate dehydrogenase (EC 1.1.1.25, 1.1.1.282), encoded by g.649.peg.2630.
- ATP + Shikimate -> ADP + H+ + Shikimate 5-phosphate in the cytosol. shikimate kinase (EC 2.7.1.71), encoded by 279010.5.peg.2224.
- Phosphoenolpyruvate + Shikimate 5-phosphate <-> 5-O-(1-Carboxyvinyl)-3-phosphoshikimate + phosphate in the cytosol. 3-phosphoshikimate 1-carboxyvinyltransferase (EC 2.5.1.19), encoded by 279010.5.peg.245.
- 5-O-(1-Carboxyvinyl)-3-phosphoshikimate -> chorismate + phosphate in the cytosol. chorismate synthase (EC 4.2.3.5), encoded by 279010.5.peg.257.
- chorismate -> Prephenate in the cytosol. chorismate mutase (EC 5.4.99.5), encoded by 279010.5.peg.255 or 279010.5.peg.98.
- L-Arogenate + Oxaloacetate <-> L-aspartate(1-) + Prephenate in the cytosol. L-arogenate:2-oxoglutarate aminotransferase, encoded by 279010.5.peg.222 or 279010.5.peg.247.
- H+ + Prephenate -> CO2 + H2O + keto-phenylpyruvate in the cytosol. prephenate dehydratase (EC 4.2.1.51, 4.2.1.91), encoded by 279010.5.peg.3244.
- 2-Oxoglutarate + L-phenylalanine <-> L-glutamate(1-) + keto-phenylpyruvate in the cytosol. Phenylalanine Transaminase (EC 2.6.1.1, 2.6.1.5, 2.6.1.57), encoded by g.649.peg.1110 and g.649.peg.1110.

Genes: 279010.5.peg.255, 279010.5.peg.98, 279010.5.peg.257, g.649.peg.2368, g.649.peg.1921, g.649.peg.4009, g.649.peg.1127, 279010.5.peg.222, 279010.5.peg.247, g.649.peg.1110, 279010.5.peg.3244, 279010.5.peg.245, g.649.peg.2630, 279010.5.peg.2224